# Biosynthesis of cofactors - Paraburkholderia kururiensis
KEGG pathway phun01240
Organism: Paraburkholderia kururiensis (Prokaryotes > Bacteria > Betaproteobacteria > Paraburkholderia)
Projected from a reference pathway through KEGG orthologs, so not all of it need apply to this organism.
Only part of this genome's gene assignments is listed here.
Class: Pathway map

Cobalamin biosynthesis, cobyrinate a,c-diamide => cobalamin (module M00122, complete in this genome):
Step 1: Cob(II)yrinate a,c diamide => Adenosyl cobyrinate a,c diamide. 2 ATP + 2 Cob(II)yrinate a,c diamide + [Reduced NADPH---hemoprotein reductase] <=> 2 Triphosphate + 2 Adenosyl cobyrinate a,c diamide + [Oxidized NADPH---hemoprotein reductase] (R12184, EC 2.5.1.17). Catalysed by cob(I)alamin adenosyltransferase: cobO (U0042_28460).
Step 2: Adenosyl cobyrinate a,c diamide => Adenosyl cobyrinate hexaamide. Reaction R05225.
Step 3: Adenosyl cobyrinate hexaamide => Adenosyl cobinamide. ATP + Adenosyl cobyrinate hexaamide + (R)-1-Aminopropan-2-ol <=> ADP + Orthophosphate + Adenosyl cobinamide (R07302, EC 6.3.1.10). Catalysed by cobalamin biosynthesis protein CobC: cobD (U0042_23405).
Step 4: Adenosyl cobinamide => Adenosyl cobinamide phosphate. Adenosyl cobinamide + ATP <=> Adenosyl cobinamide phosphate + ADP (R05221, EC 2.7.1.156). Catalysed by adenosylcobinamide kinase / adenosylcobinamide-phosphate guanylyltransferase: cobU (U0042_23415). Alternatively: Adenosyl cobinamide + GTP <=> Adenosyl cobinamide phosphate + GDP (R06558, EC 2.7.1.156). Catalysed by adenosylcobinamide kinase / adenosylcobinamide-phosphate guanylyltransferase: cobU.
Alternative to steps 3-4: Adenosyl cobyrinate hexaamide => Adenosyl cobinamide phosphate. Adenosyl cobyrinate hexaamide + D-1-Aminopropan-2-ol O-phosphate + ATP <=> Adenosyl cobinamide phosphate + ADP + Orthophosphate (R06529, EC 6.3.1.10). Catalysed by cobalamin biosynthesis protein CobC: cobD.
Step 5: Adenosyl cobinamide phosphate => Adenosine-GDP-cobinamide. Adenosyl cobinamide phosphate + GTP <=> Adenosine-GDP-cobinamide + Diphosphate (R05222, EC 2.7.7.62). Catalysed by adenosylcobinamide kinase / adenosylcobinamide-phosphate guanylyltransferase: cobU.
Step 6: New starting compound: Dimethylbenzimidazole => N1-(5-Phospho-alpha-D-ribosyl)-5,6-dimethylbenzimidazole. Nicotinate D-ribonucleotide + Dimethylbenzimidazole <=> Nicotinate + N1-(5-Phospho-alpha-D-ribosyl)-5,6-dimethylbenzimidazole + H+ (R04148, EC 2.4.2.21). Catalysed by nicotinate-nucleotide--dimethylbenzimidazole phosphoribosyltransferase: cobT (U0042_23385).
Step 7: N1-(5-Phospho-alpha-D-ribosyl)-5,6-dimethylbenzimidazole => alpha-Ribazole. N1-(5-Phospho-alpha-D-ribosyl)-5,6-dimethylbenzimidazole + H2O <=> alpha-Ribazole + Orthophosphate (R04594, EC 3.1.3.73). Catalysed by alpha-ribazole phosphatase: cobC (U0042_23395).
Step 8: Adenosine-GDP-cobinamide + alpha-Ribazole => Cobamide coenzyme. Cobamide coenzyme + GMP <=> Adenosine-GDP-cobinamide + alpha-Ribazole (R05223, EC 2.7.8.26). Catalysed by adenosylcobinamide-GDP ribazoletransferase: U0042_23390.

Heme biosynthesis, plants and bacteria, glutamate => heme (module M00121, complete in this genome):
Step 1: L-Glutamate => L-Glutamyl-tRNA(Glu). tRNA(Glu) + L-Glutamate + ATP <=> L-Glutamyl-tRNA(Glu) + Diphosphate + AMP (R05578, EC 6.1.1.17). Catalysed by glutamyl-tRNA synthetase: gltX (U0042_08975).
Step 2: L-Glutamyl-tRNA(Glu) => (S)-4-Amino-5-oxopentanoate. L-Glutamyl-tRNA(Glu) + NADPH + H+ <=> (S)-4-Amino-5-oxopentanoate + tRNA(Glu) + NADP+ (R04109, EC 1.2.1.70). Catalysed by glutamyl-tRNA reductase: hemA (U0042_17220).
Step 3: (S)-4-Amino-5-oxopentanoate => 5-Aminolevulinate. Reaction R02272.
Step 4: 5-Aminolevulinate => Porphobilinogen. 2 5-Aminolevulinate <=> Porphobilinogen + 2 H2O (R00036, EC 4.2.1.24). Catalysed by porphobilinogen synthase: hemB (U0042_17700).
Step 5: Porphobilinogen => Hydroxymethylbilane. 4 Porphobilinogen + H2O <=> Hydroxymethylbilane + 4 Ammonia (R00084, EC 2.5.1.61). Catalysed by hydroxymethylbilane synthase: hemC (U0042_23525).
Step 6: Hydroxymethylbilane => Uroporphyrinogen III. Reaction R03165.
Step 7: Uroporphyrinogen III => Coproporphyrinogen III. Uroporphyrinogen III <=> Coproporphyrinogen III + 4 CO2 (R03197, EC 4.1.1.37). Catalysed by uroporphyrinogen decarboxylase: hemE (U0042_19105).
Step 8: Coproporphyrinogen III => Protoporphyrinogen IX. Coproporphyrinogen III + Oxygen <=> Protoporphyrinogen IX + 2 CO2 + 2 H2O (R03220, EC 1.3.3.3). Catalysed by coproporphyrinogen III oxidase: hemF (U0042_24070). Alternatively: Coproporphyrinogen III + 2 S-Adenosyl-L-methionine <=> Protoporphyrinogen IX + 2 CO2 + 2 L-Methionine + 2 5'-Deoxyadenosine (R06895, EC 1.3.98.3). Catalysed by oxygen-independent coproporphyrinogen III oxidase: hemN (U0042_15450).
Step 9: Protoporphyrinogen IX => Protoporphyrin. Reaction R03222 or R09489 or R12605.
Step 10: Protoporphyrin => Heme. Protoporphyrin + Fe2+ <=> Heme + 2 H+ (R00310, EC 4.98.1.1). Catalysed by protoporphyrin/coproporphyrin ferrochelatase: hemH (U0042_16060).

Biotin biosynthesis, pimeloyl-ACP/CoA => biotin (module M00123, complete in this genome):
Step 1: Pimeloyl-[acyl-carrier protein] => 8-Amino-7-oxononanoate. Pimeloyl-[acyl-carrier protein] + L-Alanine <=> 8-Amino-7-oxononanoate + Acyl-carrier protein + CO2 (R10124, EC 2.3.1.47). Catalysed by 8-amino-7-oxononanoate synthase: bioF (U0042_20425).
Step 2: New starting compound: Pimeloyl-CoA => 8-Amino-7-oxononanoate. Pimeloyl-CoA + L-Alanine <=> 8-Amino-7-oxononanoate + CoA + CO2 (R03210, EC 2.3.1.47). Catalysed by 8-amino-7-oxononanoate synthase: bioF.
Step 3: 8-Amino-7-oxononanoate => 7,8-Diaminononanoate. S-Adenosyl-L-methionine + 8-Amino-7-oxononanoate <=> S-Adenosyl-4-methylthio-2-oxobutanoate + 7,8-Diaminononanoate (R03231, EC 2.6.1.62). Catalysed by adenosylmethionine---8-amino-7-oxononanoate aminotransferase: bioA (U0042_20430).
Step 4: 7,8-Diaminononanoate => Dethiobiotin. ATP + 7,8-Diaminononanoate + CO2 <=> ADP + Orthophosphate + Dethiobiotin (R03182, EC 6.3.3.3). Catalysed by dethiobiotin synthetase: bioD (U0042_20420).
Step 5: Dethiobiotin => Biotin. Dethiobiotin + Sulfur donor + 2 S-Adenosyl-L-methionine + 2 e- + 2 H+ <=> Biotin + 2 L-Methionine + 2 5'-Deoxyadenosine (R01078, EC 2.8.1.6). Catalysed by biotin synthase: bioB (U0042_20415).

Coenzyme A biosynthesis, pantothenate => CoA (module M00120, complete in this genome):
Step 1: Pantothenate => D-4'-Phosphopantothenate. Reaction R03018.
Step 2: D-4'-Phosphopantothenate => (R)-4'-Phosphopantothenoyl-L-cysteine. CTP + D-4'-Phosphopantothenate + L-Cysteine <=> CMP + Diphosphate + (R)-4'-Phosphopantothenoyl-L-cysteine (R04231, EC 6.3.2.5). Catalysed by phosphopantothenoylcysteine decarboxylase / phosphopantothenate---cysteine ligase: coaBC (U0042_15660).
Step 3: (R)-4'-Phosphopantothenoyl-L-cysteine => Pantetheine 4'-phosphate. (R)-4'-Phosphopantothenoyl-L-cysteine <=> Pantetheine 4'-phosphate + CO2 (R03269, EC 4.1.1.36). Catalysed by phosphopantothenoylcysteine decarboxylase / phosphopantothenate---cysteine ligase: coaBC.
Step 4: Pantetheine 4'-phosphate => Dephospho-CoA. ATP + Pantetheine 4'-phosphate <=> Diphosphate + Dephospho-CoA (R03035, EC 2.7.7.3). Catalysed by pantetheine-phosphate adenylyltransferase: coaD (U0042_20955).
Step 5: Dephospho-CoA => CoA. ATP + Dephospho-CoA <=> ADP + CoA (R00130, EC 2.7.1.24). Catalysed by dephospho-CoA kinase: coaE (U0042_16875).

Lipoic acid biosynthesis, plants and bacteria, octanoyl-ACP => dihydrolipoyl-E2/H (module M00881, complete in this genome):
Step 1: Octanoyl-[acp] => [Lipoyl-carrier protein E2]-N6-octanoyl-L-lysine. Octanoyl-[acp] + Lipoyl-carrier protein E2 <=> [Lipoyl-carrier protein E2]-N6-octanoyl-L-lysine + Acyl-carrier protein (R12427, EC 2.3.1.181). Catalysed by lipoyl(octanoyl) transferase: lipB (U0042_20640).
Step 2: [Lipoyl-carrier protein E2]-N6-octanoyl-L-lysine => Enzyme N6-(dihydrolipoyl)lysine. [Lipoyl-carrier protein E2]-N6-octanoyl-L-lysine + [Fe-S] cluster scaffold protein carrying a [4Fe-4S]2+ cluster + 2 S-Adenosyl-L-methionine + 2 Reduced [2Fe-2S] ferredoxin + 8 H+ <=> Enzyme N6-(dihydrolipoyl)lysine + [Fe-S] cluster scaffold protein + 2 Hydrogen sulfide + 4 Fe2+ + 2 L-Methionine + 2 5'-Deoxyadenosine + 2 Oxidized [2Fe-2S] ferredoxin (R12423, EC 2.8.1.8). Catalysed by lipoyl synthase: lipA (U0042_20645).
Step 3: From the substrate of step 1: Octanoyl-[acp] => [Glycine cleavage system H]-N6-octanoyl-L-lysine. Octanoyl-[acp] + Glycine cleavage system H <=> [Glycine cleavage system H]-N6-octanoyl-L-lysine + Acyl-carrier protein (R12428, EC 2.3.1.181). Catalysed by lipoyl(octanoyl) transferase: lipB.
Step 4: [Glycine cleavage system H]-N6-octanoyl-L-lysine => Dihydrolipoylprotein. [Glycine cleavage system H]-N6-octanoyl-L-lysine + [Fe-S] cluster scaffold protein carrying a [4Fe-4S]2+ cluster + 2 S-Adenosyl-L-methionine + 2 Reduced [2Fe-2S] ferredoxin + 8 H+ <=> Dihydrolipoylprotein + [Fe-S] cluster scaffold protein + 2 Hydrogen sulfide + 4 Fe2+ + 2 L-Methionine + 2 5'-Deoxyadenosine + 2 Oxidized [2Fe-2S] ferredoxin (R12424, EC 2.8.1.8). Catalysed by lipoyl synthase: lipA.

Adenine ribonucleotide biosynthesis, IMP => ADP,ATP (module M00049, complete in this genome):
Step 1: IMP => N6-(1,2-Dicarboxyethyl)-AMP. Reaction R01135.
Step 2: N6-(1,2-Dicarboxyethyl)-AMP => AMP. N6-(1,2-Dicarboxyethyl)-AMP <=> Fumarate + AMP (R01083, EC 4.3.2.2). Catalysed by adenylosuccinate lyase: purB (U0042_16470).
Step 3: AMP => ADP. ATP + AMP <=> 2 ADP (R00127, EC 2.7.4.3). Catalysed by adenylate kinase: adk (U0042_15835).
Step 4: ADP => ATP. ATP + NDP <=> ADP + Nucleoside triphosphate (R00331, EC 2.7.4.6). Catalysed by nucleoside-diphosphate kinase: ndk (U0042_26315).

Pantothenate biosynthesis, valine/L-aspartate => pantothenate (module M00119, complete in this genome):
Step 1: L-Valine <=> 3-Methyl-2-oxobutanoic acid. Reaction R01214.
Step 2: 3-Methyl-2-oxobutanoic acid => 2-Dehydropantoate. 5,10-Methylenetetrahydrofolate + 3-Methyl-2-oxobutanoic acid + H2O <=> Tetrahydrofolate + 2-Dehydropantoate (R01226, EC 2.1.2.11). Catalysed by 3-methyl-2-oxobutanoate hydroxymethyltransferase: panB (U0042_16025).
Step 3: 2-Dehydropantoate => (R)-Pantoate. Reaction R02472.
Step 4: New starting compound: L-Aspartate => beta-Alanine. L-Aspartate <=> beta-Alanine + CO2 (R00489, EC 4.1.1.11). Catalysed by aspartate 1-decarboxylase: panD (U0042_23440).
Step 5: (R)-Pantoate + beta-Alanine => Pantothenate. ATP + (R)-Pantoate + beta-Alanine <=> AMP + Diphosphate + Pantothenate (R02473, EC 6.3.2.1). Catalysed by pantoate--beta-alanine ligase: panC (U0042_23445).

Glutathione biosynthesis, glutamate => glutathione (module M00118, complete in this genome):
Step 1: L-Glutamate => gamma-L-Glutamyl-L-cysteine. ATP + L-Glutamate + L-Cysteine <=> ADP + Orthophosphate + gamma-L-Glutamyl-L-cysteine (R00894, EC 6.3.2.2). Catalysed by glutamate---cysteine ligase: gshA (U0042_19415), gshA (U0042_20695).
Step 2: gamma-L-Glutamyl-L-cysteine => Glutathione. ATP + gamma-L-Glutamyl-L-cysteine + Glycine <=> ADP + Orthophosphate + Glutathione (R00497, EC 6.3.2.3). Catalysed by glutathione synthase: gshB (U0042_20700).

Pimeloyl-ACP biosynthesis, BioC-BioH pathway, malonyl-ACP => pimeloyl-ACP (module M00572, partly present):
Step 1: Malonyl-[acyl-carrier protein] => Malonyl-[acp] methyl ester. Reaction R09543.
Step 2: Malonyl-[acp] methyl ester => 3-Ketoglutaryl-[acp] methyl ester. Malonyl-[acp] methyl ester + Malonyl-[acyl-carrier protein] <=> 3-Ketoglutaryl-[acp] methyl ester + CO2 + Acyl-carrier protein (R10115, EC 2.3.1.179). Catalysed by 3-oxoacyl-[acyl-carrier-protein] synthase II: fabF (U0042_13990).
Step 3: 3-Ketoglutaryl-[acp] methyl ester => 3-Hydroxyglutaryl-[acp] methyl ester. 3-Ketoglutaryl-[acp] methyl ester + NADPH + H+ <=> 3-Hydroxyglutaryl-[acp] methyl ester + NADP+ (R10116, EC 1.1.1.100). Catalysed by 3-oxoacyl-[acyl-carrier protein] reductase: U0042_06845.
Step 4: 3-Hydroxyglutaryl-[acp] methyl ester => Enoylglutaryl-[acp] methyl ester. 3-Hydroxyglutaryl-[acp] methyl ester <=> Enoylglutaryl-[acp] methyl ester + H2O (R10117, EC 4.2.1.59). Catalysed by 3-hydroxyacyl-[acyl-carrier-protein] dehydratase: fabZ (U0042_09245).
Step 5: Enoylglutaryl-[acp] methyl ester => Glutaryl-[acp] methyl ester. Enoylglutaryl-[acp] methyl ester + NADPH + H+ <=> Glutaryl-[acp] methyl ester + NADP+ (R10118, EC 1.3.1.10). Catalysed by enoyl-[acyl-carrier protein] reductase I: fabI (U0042_08940).
Step 6: Glutaryl-[acp] methyl ester => 3-Ketopimeloyl-[acp] methyl ester. Glutaryl-[acp] methyl ester + Malonyl-[acyl-carrier protein] <=> 3-Ketopimeloyl-[acp] methyl ester + CO2 + Acyl-carrier protein (R10119, EC 2.3.1.179). Catalysed by 3-oxoacyl-[acyl-carrier-protein] synthase II: fabF.
Step 7: 3-Ketopimeloyl-[acp] methyl ester => 3-Hydroxypimeloyl-[acp] methyl ester. 3-Ketopimeloyl-[acp] methyl ester + NADPH + H+ <=> 3-Hydroxypimeloyl-[acp] methyl ester + NADP+ (R10120, EC 1.1.1.100). Catalysed by 3-oxoacyl-[acyl-carrier protein] reductase: U0042_06845.
Step 8: 3-Hydroxypimeloyl-[acp] methyl ester => Enoylpimeloyl-[acp] methyl ester. 3-Hydroxypimeloyl-[acp] methyl ester <=> Enoylpimeloyl-[acp] methyl ester + H2O (R10121, EC 4.2.1.59). Catalysed by 3-hydroxyacyl-[acyl-carrier-protein] dehydratase: fabZ.
Step 9: Enoylpimeloyl-[acp] methyl ester => Pimeloyl-[acyl-carrier protein] methyl ester. Enoylpimeloyl-[acp] methyl ester + NADPH + H+ <=> Pimeloyl-[acyl-carrier protein] methyl ester + NADP+ (R10122, EC 1.3.1.10). Catalysed by enoyl-[acyl-carrier protein] reductase I: fabI.
Step 10: Pimeloyl-[acyl-carrier protein] methyl ester => Pimeloyl-[acyl-carrier protein]. Reaction R09725.

Cobalamin biosynthesis, aerobic, uroporphyrinogen III => precorrin 2 => cobyrinate a,c-diamide (module M00925, partly present):
Step 1: Uroporphyrinogen III => Precorrin 2. 2 S-Adenosyl-L-methionine + Uroporphyrinogen III <=> 2 S-Adenosyl-L-homocysteine + Precorrin 2 (R03194, EC 2.1.1.107). Catalysed by uroporphyrin-III C-methyltransferase: cobA (U0042_23290).
Step 2: Precorrin 2 => Precorrin 3A. S-Adenosyl-L-methionine + Precorrin 2 <=> S-Adenosyl-L-homocysteine + Precorrin 3A + H+ (R03948, EC 2.1.1.130). Catalysed by precorrin-2/cobalt-factor-2 C20-methyltransferase: U0042_28425.
Step 3: Precorrin 3A => Precorrin 3B. Precorrin 3A + Oxygen + NADH + H+ <=> Precorrin 3B + NAD+ + H2O (R05217, EC 1.14.13.83). Catalysed by precorrin-3B synthase: cobG (U0042_28415).
Step 4: Precorrin 3B => Precorrin 4. S-Adenosyl-L-methionine + Precorrin 3B <=> S-Adenosyl-L-homocysteine + Precorrin 4 (R05180, EC 2.1.1.131). Catalysed by cobalt-precorrin 5A hydrolase / cobalt-factor III methyltransferase / precorrin-3B C17-methyltransferase: cobJ (U0042_28430).
Step 5: Precorrin 4 => Precorrin 5. S-Adenosyl-L-methionine + Precorrin 4 <=> S-Adenosyl-L-homocysteine + Precorrin 5 (R05181, EC 2.1.1.133). Catalysed by precorrin-4/cobalt-precorrin-4 C11-methyltransferase: cobM (U0042_28395).
Step 6: Precorrin 5 => Precorrin 6X. Reaction R05219.
Step 7: Precorrin 6X => Precorrin 6Y. Reaction R05150.
Step 8: Precorrin 6Y => Precorrin 8X. 2 S-Adenosyl-L-methionine + Precorrin 6Y <=> 2 S-Adenosyl-L-homocysteine + Precorrin 8X + CO2 (R05149, EC 2.1.1.132). Catalysed by precorrin-6B C5,15-methyltransferase / cobalt-precorrin-6B C5,C15-methyltransferase: cbiE (U0042_28410).
Step 9: Precorrin 8X => Hydrogenobyrinate. Reaction R05177.
Step 10: Hydrogenobyrinate => Hydrogenobyrinate a,c diamide. Hydrogenobyrinate + 2 L-Glutamine + 2 ATP + 2 H2O <=> Hydrogenobyrinate a,c diamide + 2 Orthophosphate + 2 L-Glutamate + 2 ADP (R05224, EC 6.3.5.9). Catalysed by cobyrinic acid a,c-diamide synthase: U0042_28465.
Step 11: Hydrogenobyrinate a,c diamide => Cob(II)yrinate a,c diamide. Hydrogenobyrinate a,c diamide + Cobalt ion + ATP + H2O <=> Cob(II)yrinate a,c diamide + Orthophosphate + ADP + H+ (R05227, EC 6.6.1.2). Catalysed by cobaltochelatase CobN: cobN (U0042_28445).

NAD biosynthesis, tryptophan => quinolinate => NAD (module M00912, partly present):
Step 1: L-Tryptophan => L-Formylkynurenine. L-Tryptophan + Oxygen <=> L-Formylkynurenine (R00678, EC 1.13.11.11). Catalysed by tryptophan 2,3-dioxygenase: kynA (U0042_15985).
Step 2: L-Formylkynurenine => L-Kynurenine. L-Formylkynurenine + H2O <=> Formate + L-Kynurenine (R01959, EC 3.5.1.9). Catalysed by arylformamidase: kynB (U0042_15975).
Step 3: L-Kynurenine => 3-Hydroxy-L-kynurenine. Reaction R01960.
Step 4: 3-Hydroxy-L-kynurenine => 3-Hydroxyanthranilate. 3-Hydroxy-L-kynurenine + H2O <=> 3-Hydroxyanthranilate + L-Alanine (R02668, EC 3.7.1.3). Catalysed by kynureninase: kynU (U0042_15980).
Step 5: 3-Hydroxyanthranilate => 2-Amino-3-carboxymuconate semialdehyde. Reaction R02665.
Step 6: 2-Amino-3-carboxymuconate semialdehyde => Quinolinate. Quinolinate + H2O <=> 2-Amino-3-carboxymuconate semialdehyde (R04293). Non-enzymatic.
Step 7: Quinolinate => Nicotinate D-ribonucleotide. Nicotinate D-ribonucleotide + Diphosphate + CO2 <=> Quinolinate + 5-Phospho-alpha-D-ribose 1-diphosphate (R03348, EC 2.4.2.19). Catalysed by nicotinate-nucleotide pyrophosphorylase (carboxylating): nadC (U0042_15615).
Step 8: Nicotinate D-ribonucleotide => Deamino-NAD+. Reaction R03005.
Step 9: Deamino-NAD+ => NAD+. ATP + Deamino-NAD+ + Ammonia <=> AMP + Diphosphate + NAD+ (R00189, EC 6.3.1.5). Catalysed by NAD+ synthase: nadE (U0042_28310).

NAD biosynthesis, aspartate => quinolinate => NAD (module M00115, partly present):
Step 1: L-Aspartate => Iminoaspartate. L-Aspartate + Oxygen <=> Iminoaspartate + Hydrogen peroxide (R00481, EC 1.4.3.16). Catalysed by L-aspartate oxidase: nadB (U0042_15610).
Step 2: Iminoaspartate => Quinolinate. Quinolinate + 2 H2O + Orthophosphate <=> Iminoaspartate + Glycerone phosphate (R04292, EC 2.5.1.72). Catalysed by quinolinate synthase: nadA (U0042_15620).
Step 3: Quinolinate => Nicotinate D-ribonucleotide. Reaction R03348 (nadC), as in step 7 of module M00912.
Step 4: Nicotinate D-ribonucleotide => Deamino-NAD+. Reaction R03005.
Step 5: Deamino-NAD+ => NAD+. Reaction R00189 (nadE), as in step 9 of module M00912.

Molybdenum cofactor biosynthesis, GTP => molybdenum cofactor (module M00880, partly present):
Step 1: GTP => (8S)-3',8-Cyclo-7,8-dihydroguanosine 5'-triphosphate. GTP + S-Adenosyl-L-methionine + Reduced acceptor <=> (8S)-3',8-Cyclo-7,8-dihydroguanosine 5'-triphosphate + 5'-Deoxyadenosine + L-Methionine + Acceptor (R09394, EC 4.1.99.22). Catalysed by GTP 3',8-cyclase: moaA (U0042_14065).
Step 2: (8S)-3',8-Cyclo-7,8-dihydroguanosine 5'-triphosphate => Precursor Z. (8S)-3',8-Cyclo-7,8-dihydroguanosine 5'-triphosphate + H2O <=> Precursor Z + Diphosphate (R11372, EC 4.6.1.17). Catalysed by cyclic pyranopterin monophosphate synthase: moaC (U0042_21655).
Step 3: Precursor Z => Molybdopterin. Precursor Z + 2 Thiocarboxy-[sulfur-carrier protein] <=> Molybdopterin + 2 Sulfur-carrier protein (R09395, EC 2.8.1.12). Catalysed by molybdopterin synthase catalytic subunit: moaE (U0042_11365).
Step 4: Molybdopterin => Adenylated molybdopterin. ATP + Molybdopterin <=> Diphosphate + Adenylated molybdopterin (R09726, EC 2.7.7.75). Catalysed by molybdopterin adenylyltransferase: mog (U0042_14265).
Step 5: Adenylated molybdopterin => Molybdoenzyme molybdenum cofactor. Reaction R09735.

Pyrimidine ribonucleotide biosynthesis, UMP => UDP/UTP,CDP/CTP (module M00052, partly present):
Step 1: UMP <=> UDP. ATP + UMP <=> ADP + UDP (R00158, EC 2.7.4.22). Catalysed by uridylate kinase: pyrH (U0042_09200).
Step 2: UDP <=> UTP. ATP + UDP <=> ADP + UTP (R00156, EC 2.7.4.6). Catalysed by nucleoside-diphosphate kinase: ndk.
Step 3: UTP => CTP. Reaction R00571 or R00573.
Step 4: CTP <=> CDP. ATP + CDP <=> ADP + CTP (R00570, EC 2.7.4.6). Catalysed by nucleoside-diphosphate kinase: ndk.

Thiamine biosynthesis, archaea, AIR (+ NAD+) => TMP/TPP (module M00896, partly present):
Step 1: Glycine + NAD+ => ADP-5-ethyl-4-methylthiazole-2-carboxylate. Reaction R12026.
Step 2: ADP-5-ethyl-4-methylthiazole-2-carboxylate => 2-(2-Carboxy-4-methylthiazol-5-yl)ethyl phosphate. Reaction R10711.
Step 3: New starting compound: Aminoimidazole ribotide => 4-Amino-2-methyl-5-(phosphooxymethyl)pyrimidine. Aminoimidazole ribotide + S-Adenosyl-L-methionine <=> 4-Amino-2-methyl-5-(phosphooxymethyl)pyrimidine + 5'-Deoxyadenosine + L-Methionine + Formate + CO (R03472, EC 4.1.99.17). Catalysed by phosphomethylpyrimidine synthase: thiC (U0042_25570).
Step 4: 4-Amino-2-methyl-5-(phosphooxymethyl)pyrimidine => 4-Amino-5-hydroxymethyl-2-methylpyrimidine diphosphate. Reaction R04509.
Step 5: 4-Amino-5-hydroxymethyl-2-methylpyrimidine diphosphate + 2-(2-Carboxy-4-methylthiazol-5-yl)ethyl phosphate => Thiamin monophosphate. 4-Amino-5-hydroxymethyl-2-methylpyrimidine diphosphate + 2-(2-Carboxy-4-methylthiazol-5-yl)ethyl phosphate <=> Thiamin monophosphate + Diphosphate + CO2 (R10712, EC 2.5.1.3). Catalysed by thiamine-phosphate pyrophosphorylase: thiE (U0042_17555).
Step 6: Thiamin monophosphate => Thiamin diphosphate. ATP + Thiamin monophosphate <=> ADP + Thiamin diphosphate (R00617, EC 2.7.4.16). Catalysed by thiamine-monophosphate kinase: thiL (U0042_16605).

Further reactions:
Cobalt-sirohydrochlorin => Cobalt-factor III. Cobalt-sirohydrochlorin + S-Adenosyl-L-methionine <=> Cobalt-factor III + S-Adenosyl-L-homocysteine (R05808, EC 2.1.1.151). Catalysed by precorrin-2/cobalt-factor-2 C20-methyltransferase: U0042_28425.
Cobalt-factor III => Cobalt-precorrin 4. S-Adenosyl-L-methionine + Cobalt-factor III + Reduced acceptor <=> S-Adenosyl-L-homocysteine + Cobalt-precorrin 4 + Acceptor (R11580, EC 2.1.1.272). Catalysed by cobalt-precorrin 5A hydrolase / cobalt-factor III methyltransferase / precorrin-3B C17-methyltransferase: cobJ.
Cobalt-precorrin 4 => Cobalt-precorrin 5A. Cobalt-precorrin 4 + S-Adenosyl-L-methionine <=> Cobalt-precorrin 5A + S-Adenosyl-L-homocysteine (R05810, EC 2.1.1.271). Catalysed by precorrin-4/cobalt-precorrin-4 C11-methyltransferase: cobM.
Cobalt-precorrin 5A => Cobalt-precorrin 5B. Cobalt-precorrin 5A + H2O <=> Cobalt-precorrin 5B + Acetaldehyde (R07772, EC 3.7.1.12). Catalysed by cobalt-precorrin 5A hydrolase / cobalt-factor III methyltransferase / precorrin-3B C17-methyltransferase: cobJ.
Cobalt-dihydro-precorrin 6 => Cobalt-precorrin 7. Cobalt-dihydro-precorrin 6 + S-Adenosyl-L-methionine <=> Cobalt-precorrin 7 + S-Adenosyl-L-homocysteine + CO2 (R07774, EC 2.1.1.196). Catalysed by precorrin-6B C5,15-methyltransferase / cobalt-precorrin-6B C5,C15-methyltransferase: cbiE.
Cobalt-precorrin 7 => Cobalt-precorrin 8. Cobalt-precorrin 7 + S-Adenosyl-L-methionine <=> Cobalt-precorrin 8 + S-Adenosyl-L-homocysteine (R07775, EC 2.1.1.289). Catalysed by precorrin-6B C5,15-methyltransferase / cobalt-precorrin-6B C5,C15-methyltransferase: cbiE.
Cobyrinate => Cob(II)yrinate a,c diamide. Cobyrinate + 2 L-Glutamine + 2 ATP + 2 H2O <=> Cob(II)yrinate a,c diamide + 2 L-Glutamate + 2 ADP + 2 Orthophosphate (R05815, EC 6.3.5.11). Catalysed by cobyrinic acid a,c-diamide synthase: U0042_28465.
GTP => 2,5-Diamino-6-(5-phospho-D-ribosylamino)pyrimidin-4(3H)-one. GTP + 4 H2O <=> Formate + 2,5-Diamino-6-(5-phospho-D-ribosylamino)pyrimidin-4(3H)-one + 2 Orthophosphate (R00425, EC 3.5.4.25). Catalysed by GTP cyclohydrolase II: ribA (U0042_27245); 3,4-dihydroxy 2-butanone 4-phosphate synthase / GTP cyclohydrolase II: ribBA (U0042_15340).
2,5-Diamino-6-(5-phospho-D-ribosylamino)pyrimidin-4(3H)-one => 5-Amino-6-(5'-phosphoribosylamino)uracil. 2,5-Diamino-6-(5-phospho-D-ribosylamino)pyrimidin-4(3H)-one + H2O <=> 5-Amino-6-(5'-phosphoribosylamino)uracil + Ammonia (R03459, EC 3.5.4.26). Catalysed by diaminohydroxyphosphoribosylaminopyrimidine deaminase / 5-amino-6-(5-phosphoribosylamino)uracil reductase: ribD (U0042_15025).
5-Amino-6-(5'-phosphoribosylamino)uracil => 5-Amino-6-(5'-phospho-D-ribitylamino)uracil. 5-Amino-6-(5'-phospho-D-ribitylamino)uracil + NADP+ <=> 5-Amino-6-(5'-phosphoribosylamino)uracil + NADPH + H+ (R03458, EC 1.1.1.193). Catalysed by diaminohydroxyphosphoribosylaminopyrimidine deaminase / 5-amino-6-(5-phosphoribosylamino)uracil reductase: ribD.
D-Ribulose 5-phosphate => L-3,4-Dihydroxybutan-2-one 4-phosphate. D-Ribulose 5-phosphate <=> L-3,4-Dihydroxybutan-2-one 4-phosphate + Formate (R07281, EC 4.1.99.12). Catalysed by 3,4-dihydroxy 2-butanone 4-phosphate synthase: ribB (U0042_21435); 3,4-dihydroxy 2-butanone 4-phosphate synthase / GTP cyclohydrolase II: ribBA.
5-Amino-6-(1-D-ribitylamino)uracil + L-3,4-Dihydroxybutan-2-one 4-phosphate => 6,7-Dimethyl-8-(D-ribityl)lumazine. 5-Amino-6-(1-D-ribitylamino)uracil + L-3,4-Dihydroxybutan-2-one 4-phosphate <=> 6,7-Dimethyl-8-(D-ribityl)lumazine + 2 H2O + Orthophosphate (R04457, EC 2.5.1.78). Catalysed by 6,7-dimethyl-8-ribityllumazine synthase: ribH (U0042_15345).
Demethylmenaquinol => Menaquinol. Demethylmenaquinol + S-Adenosyl-L-methionine <=> Menaquinol + S-Adenosyl-L-homocysteine (R09736, EC 2.1.1.163). Catalysed by demethylmenaquinone methyltransferase / 2-methoxy-6-polyprenyl-1,4-benzoquinol methylase: ubiE (U0042_21215).
4-Hydroxybenzoate + all-trans-Polyprenyl diphosphate => 4-Hydroxy-3-polyprenylbenzoate. all-trans-Polyprenyl diphosphate + 4-Hydroxybenzoate <=> 4-Hydroxy-3-polyprenylbenzoate + Diphosphate (R05000, EC 2.5.1.39). Catalysed by 4-hydroxybenzoate polyprenyltransferase: ubiA (U0042_16155).
2-Polyprenyl-6-hydroxyphenol => 2-Polyprenyl-6-methoxyphenol. 2-Polyprenyl-6-hydroxyphenol + S-Adenosyl-L-methionine <=> 2-Polyprenyl-6-methoxyphenol + S-Adenosyl-L-homocysteine (R08769, EC 2.1.1.222). Catalysed by 2-polyprenyl-6-hydroxyphenyl methylase / 3-demethylubiquinone-9 3-methyltransferase: ubiG (U0042_14480).
2-Methoxy-6-all-trans-polyprenyl-1,4-benzoquinol => 5-Methoxy-2-methyl-3-(all-trans-polyprenyl)benzene-1,4-diol. S-Adenosyl-L-methionine + 2-Methoxy-6-all-trans-polyprenyl-1,4-benzoquinol <=> S-Adenosyl-L-homocysteine + 5-Methoxy-2-methyl-3-(all-trans-polyprenyl)benzene-1,4-diol (R09737, EC 2.1.1.201). Catalysed by demethylmenaquinone methyltransferase / 2-methoxy-6-polyprenyl-1,4-benzoquinol methylase: ubiE.
3-Demethylubiquinol => Ubiquinol. S-Adenosyl-L-methionine + 3-Demethylubiquinol <=> S-Adenosyl-L-homocysteine + Ubiquinol (R12657, EC 2.1.1.64). Catalysed by 2-polyprenyl-6-hydroxyphenyl methylase / 3-demethylubiquinone-9 3-methyltransferase: ubiG.
Coproporphyrin III => Fe-coproporphyrin III. Fe-coproporphyrin III + 2 H+ <=> Coproporphyrin III + Fe2+ (R11329, EC 4.99.1.9). Catalysed by protoporphyrin/coproporphyrin ferrochelatase: hemH.
6-(Hydroxymethyl)-7,8-dihydropterin => Dihydropteroate. 6-(Hydroxymethyl)-7,8-dihydropterin + 4-Aminobenzoate <=> Dihydropteroate + H2O (R03066, EC 2.5.1.15). Catalysed by dihydropteroate synthase: folP (U0042_13725).
6-Hydroxymethyl-7,8-dihydropterin diphosphate => Dihydropteroate. 6-Hydroxymethyl-7,8-dihydropterin diphosphate + 4-Aminobenzoate <=> Diphosphate + Dihydropteroate (R03067, EC 2.5.1.15). Catalysed by dihydropteroate synthase: folP.
Dihydropteroate => Dihydrofolate. ATP + Dihydropteroate + L-Glutamate <=> ADP + Orthophosphate + Dihydrofolate (R02237, EC 6.3.2.12, 6.3.2.17). Catalysed by dihydrofolate synthase / folylpolyglutamate synthase: folC (U0042_04525).
D-Glucose 1-phosphate => UDP-glucose. UTP + D-Glucose 1-phosphate <=> Diphosphate + UDP-glucose (R00289, EC 2.7.7.9). Catalysed by UTP--glucose-1-phosphate uridylyltransferase: galU (U0042_10595), galU (U0042_13125), galU (U0042_24870).
O-Phospho-4-hydroxy-L-threonine => 2-Amino-3-oxo-4-phosphonooxybutyrate. O-Phospho-4-hydroxy-L-threonine + NAD+ <=> 2-Amino-3-oxo-4-phosphonooxybutyrate + NADH + H+ (R05681, EC 1.1.1.262). Catalysed by 4-hydroxythreonine-4-phosphate dehydrogenase: pdxA (U0042_21335).
2-Amino-3-oxo-4-phosphonooxybutyrate => 3-Amino-2-oxopropyl phosphate. 2-Amino-3-oxo-4-phosphonooxybutyrate <=> 3-Amino-2-oxopropyl phosphate + CO2 (R07406, EC 1.1.1.262). Catalysed by 4-hydroxythreonine-4-phosphate dehydrogenase: pdxA.
3-Amino-2-oxopropyl phosphate => Pyridoxine phosphate. 3-Amino-2-oxopropyl phosphate + 1-Deoxy-D-xylulose 5-phosphate <=> Pyridoxine phosphate + Orthophosphate + 2 H2O (R05838, EC 2.6.99.2). Catalysed by pyridoxine 5-phosphate synthase: pdxJ (U0042_13935).
L-Glutamine => Carbamoyl phosphate. 2 ATP + L-Glutamine + HCO3- + H2O <=> 2 ADP + Orthophosphate + L-Glutamate + Carbamoyl phosphate (R00575, EC 6.3.5.5). Catalysed by carbamoyl-phosphate synthase large subunit: carB (U0042_13755); carbamoyl-phosphate synthase small subunit: carA (U0042_13760).
Orotidine 5'-phosphate => UMP. Orotidine 5'-phosphate <=> UMP + CO2 (R00965, EC 4.1.1.23). Catalysed by orotidine-5'-phosphate decarboxylase: pyrF (U0042_16625).
3-Aminopropanal => beta-Alanine. 3-Aminopropanal + NAD+ + H2O <=> beta-Alanine + NADH + H+ (R00904, EC 1.2.1.3). Catalysed by aldehyde dehydrogenase (NAD+): U0042_01290, U0042_06860.
8-Amino-7-(carboxyamino)nonanoate => Dethiobiotin. 8-Amino-7-(carboxyamino)nonanoate + ATP <=> Dethiobiotin + ADP + Orthophosphate (R12934, EC 6.3.3.3). Catalysed by dethiobiotin synthetase: bioD.
5,10-Methylenetetrahydrofolate <=> 5,10-Methenyltetrahydrofolate. 5,10-Methylenetetrahydrofolate + NADP+ <=> 5,10-Methenyltetrahydrofolate + NADPH (R01220, EC 1.5.1.5). Catalysed by methylenetetrahydrofolate dehydrogenase (NADP+) / methenyltetrahydrofolate cyclohydrolase: folD (U0042_09335), folD (U0042_26070).
5,10-Methenyltetrahydrofolate <=> 10-Formyltetrahydrofolate. 5,10-Methenyltetrahydrofolate + H2O <=> 10-Formyltetrahydrofolate + H+ (R01655, EC 3.5.4.9). Catalysed by methylenetetrahydrofolate dehydrogenase (NADP+) / methenyltetrahydrofolate cyclohydrolase: folD.
7,8-Dihydroneopterin 3'-triphosphate => Dihydroneopterin phosphate. 7,8-Dihydroneopterin 3'-triphosphate + H2O <=> Dihydroneopterin phosphate + Diphosphate (R04638, EC 3.6.1.67). Catalysed by dihydroneopterin triphosphate diphosphatase: nudB (U0042_21255).
Chorismate => 4-Amino-4-deoxychorismate. Chorismate + L-Glutamine <=> 4-Amino-4-deoxychorismate + L-Glutamate (R01716, EC 2.6.1.85). Catalysed by para-aminobenzoate synthetase / 4-amino-4-deoxychorismate lyase: pabB (U0042_16030).
4-Amino-4-deoxychorismate => 4-Aminobenzoate. 4-Amino-4-deoxychorismate <=> 4-Aminobenzoate + Pyruvate (R05553, EC 4.1.3.38). Catalysed by para-aminobenzoate synthetase / 4-amino-4-deoxychorismate lyase: pabB.
Heme => Heme O. Heme + H2O + trans,trans-Farnesyl diphosphate <=> Heme O + Diphosphate (R07411, EC 2.5.1.141). Catalysed by heme o synthase: cyoE (U0042_20825).
GTP => 7,8-Dihydroneopterin 3'-triphosphate. GTP + H2O <=> 7,8-Dihydroneopterin 3'-triphosphate + Formate (R00424, EC 3.5.4.16). Catalysed by GTP cyclohydrolase IA: folE (U0042_01840); GTP cyclohydrolase IB: folE2 (U0042_04750).
7,8-Dihydroneopterin 3'-triphosphate => 6-Pyruvoyltetrahydropterin. 7,8-Dihydroneopterin 3'-triphosphate <=> 6-Pyruvoyltetrahydropterin + Triphosphate (R04286, EC 4.2.3.12). Catalysed by 6-pyruvoyltetrahydropterin/6-carboxytetrahydropterin synthase: queD (U0042_19840).
4-Methyl-5-(2-phosphooxyethyl)thiazole + 4-Amino-5-hydroxymethyl-2-methylpyrimidine diphosphate => Thiamin monophosphate. 4-Amino-5-hydroxymethyl-2-methylpyrimidine diphosphate + 4-Methyl-5-(2-phosphooxyethyl)thiazole <=> Diphosphate + Thiamin monophosphate (R03223, EC 2.5.1.3). Catalysed by thiamine-phosphate pyrophosphorylase: thiE.
Tetrahydrofolate <=> THF-L-glutamate. ATP + Tetrahydrofolate + L-Glutamate <=> ADP + Orthophosphate + THF-L-glutamate (R00942, EC 6.3.2.17). Catalysed by dihydrofolate synthase / folylpolyglutamate synthase: folC.
5-(2-Hydroxyethyl)-4-methylthiazole => 4-Methyl-5-(2-phosphooxyethyl)thiazole. ATP + 5-(2-Hydroxyethyl)-4-methylthiazole <=> ADP + 4-Methyl-5-(2-phosphooxyethyl)thiazole (R04448, EC 2.7.1.50). Catalysed by hydroxyethylthiazole kinase: thiM (U0042_02880).
Enzyme N6-(dihydrolipoyl)lysine <=> Enzyme N6-(lipoyl)lysine. Enzyme N6-(dihydrolipoyl)lysine + NAD+ <=> Enzyme N6-(lipoyl)lysine + NADH + H+ (R07618, EC 1.8.1.4). Catalysed by dihydrolipoyl dehydrogenase: lpdA (U0042_12180), lpdA (U0042_26095).
Pyridoxal <=> Pyridoxal phosphate. ATP + Pyridoxal <=> ADP + Pyridoxal phosphate (R00174, EC 2.7.1.35). Catalysed by pyridoxine kinase: pdxY (U0042_12630).
L-Methionine => S-Adenosyl-L-methionine. Orthophosphate + Diphosphate + S-Adenosyl-L-methionine <=> ATP + L-Methionine + H2O (R00177, EC 2.5.1.6). Catalysed by S-adenosylmethionine synthetase: metK (U0042_20000).
Nicotinamide => Nicotinate. Nicotinamide + H2O <=> Nicotinate + Ammonia (R01268, EC 3.5.1.19). Catalysed by nicotinamidase/pyrazinamidase: pncA (U0042_10820).
Nicotinate => Nicotinate D-ribonucleotide. Nicotinate D-ribonucleotide + Diphosphate + ADP + Orthophosphate <=> Nicotinate + 5-Phospho-alpha-D-ribose 1-diphosphate + ATP + H2O + H+ (R01724, EC 6.3.4.21). Catalysed by nicotinate phosphoribosyltransferase: pncB (U0042_14110).
Cob(I)alamin => Cobamide coenzyme. ATP + Cob(I)alamin <=> Triphosphate + Cobamide coenzyme (R01492, EC 2.5.1.17). Catalysed by cob(I)alamin adenosyltransferase: cobO.
Pyridoxine <=> Pyridoxine phosphate. ATP + Pyridoxine <=> ADP + Pyridoxine phosphate (R01909, EC 2.7.1.35). Catalysed by pyridoxine kinase: pdxY.
Reduced FMN => Dimethylbenzimidazole. Reduced FMN + Oxygen <=> Dimethylbenzimidazole + D-Erythrose 4-phosphate + H2O (R09083, EC 1.13.11.79). Catalysed by 5,6-dimethylbenzimidazole synthase: bluB (U0042_27060).
THF-polyglutamate <=> THF-polyglutamate. ATP + THF-polyglutamate(n) + L-Glutamate <=> ADP + Orthophosphate + THF-polyglutamate(n+1) (R04241, EC 6.3.2.17). Catalysed by dihydrofolate synthase / folylpolyglutamate synthase: folC.

Other genes on the map:
folK (U0042_16015): 2-amino-4-hydroxy-6-hydroxymethyldihydropteridine diphosphokinase [K00950; EC 2.7.6.3]

Modules complete in this genome:
Adenine ribonucleotide biosynthesis, IMP => ADP,ATP (M00049)
Ubiquinone biosynthesis, prokaryotes, chorismate (+ polyprenyl-PP) => ubiquinol (M00117)
Glutathione biosynthesis, glutamate => glutathione (M00118)
Pantothenate biosynthesis, valine/L-aspartate => pantothenate (M00119)
Coenzyme A biosynthesis, pantothenate => CoA (M00120)
Heme biosynthesis, plants and bacteria, glutamate => heme (M00121)
Cobalamin biosynthesis, cobyrinate a,c-diamide => cobalamin (M00122)
Biotin biosynthesis, pimeloyl-ACP/CoA => biotin (M00123)
Lipoic acid biosynthesis, plants and bacteria, octanoyl-ACP => dihydrolipoyl-E2/H (M00881)
